One subsystem of Path2Models BMID000000141650, a genome-scale metabolic model of Cyanothece sp. (strain PCC 8801): 53 reactions and 66 genes.
The model assigns no subsystems; reactions are grouped by the KEGG pathway of their KEGG reaction, so a group may be only a fragment of its pathway. Arrows are two-way because the pipeline did not curate directions.

1. 2-(Nomega-L-arginino)succinate arginine-lyase (fumarate-forming), EC 4.3.2.1
   L-argininium(1+) + fumarate(2-) <=> (N(omega)-L-arginino)succinate(1-)  (intracellular)
   Genes: PCC8801_3660 or MetaCyc_GHLK_3707_MONOMER
   KEGG R01086

2. L-Citrulline:L-aspartate ligase (AMP-forming), EC 6.3.4.5
   H(+) + diphosphate(3-) + AMP + (N(omega)-L-arginino)succinate(1-) <=> L-citrulline zwitterion + ATP + L-aspartate(1-)  (intracellular)
   Genes: PCC8801_4385 or MetaCyc_GHLK_4437_MONOMER
   KEGG R01954

3. Carbamoyl-phosphate:L-ornithine carbamoyltransferase, EC 2.1.3.3
   H(+) + L-citrulline zwitterion + phosphate <=> L-ornithinium(1+) + carbamoyl phosphate(2-)  (intracellular)
   Genes: PCC8801_3007 or MetaCyc_GHLK_3043_MONOMER
   KEGG R01398

4. N2-Acetyl-L-ornithine:L-glutamate N-acetyltransferase, EC 2.3.1.35
   L-ornithinium(1+) + N-acetyl-L-glutamate(2-) <=> N(2)-acetyl-L-ornithine zwitterion + L-glutamate  (intracellular)
   Genes: PCC8801_0969 or MetaCyc_GHLK_976_MONOMER
   KEGG R02282

5. N2-Acetyl-L-ornithine:2-oxoglutarate aminotransferase, EC 2.6.1.11
   2-oxoglutarate + N(2)-acetyl-L-ornithine zwitterion <=> 2-acetamido-5-oxopentanoate + L-glutamate  (intracellular)
   Genes: PCC8801_1986 or MetaCyc_GHLK_2001_MONOMER
   KEGG R02283

6. N-acetyl-L-glutamate-5-semialdehyde:NADP+ 5-oxidoreductase (phosphrylating), EC 1.2.1.38
   H(+) + N-acetyl-L-gamma-glutamyl phosphate(3-) + NADPH <=> 2-acetamido-5-oxopentanoate + NADP(+) + phosphate  (intracellular)
   Genes: PCC8801_1946 or MetaCyc_GHLK_1961_MONOMER
   KEGG R03443

7. L-Glutamate:NADP+ oxidoreductase (deaminating), EC 1.4.1.13, 1.4.1.2, 1.4.1.3, 1.4.1.4
   H2O + NADP(+) + L-glutamate <=> H(+) + NH4(+) + 2-oxoglutarate + NADPH  (intracellular)
   Genes: PCC8801_0750 or PCC8801_2331 or MetaCyc_GHLK_755_MONOMER
   KEGG R00248

8. L-erythro-4-hydroxyglutamate:2-oxoglutarate aminotransferase, EC 2.6.1.1, 2.6.1.23
   2-oxoglutarate + 4-hydroxy-L-glutamate(1-) <=> L-glutamate + D-4-hydroxy-2-oxoglutarate  (intracellular)
   Genes: PCC8801_2331
   KEGG R05052

9. D-4-Hydroxy-2-oxoglutarate glyoxylate-lyase, EC 4.1.1.3, 4.1.2.14, 4.1.3.16
   pyruvate + glyoxylate <=> D-4-hydroxy-2-oxoglutarate  (intracellular)
   Genes: PCC8801_4339
   KEGG R00471

10. D-Aspartate:2-oxoglutarate aminotransferase, EC 2.6.1.21
   4-hydroxy-L-glutamate(1-) + oxaloacetate <=> D-4-hydroxy-2-oxoglutarate + D-aspartate(1-)  (intracellular)
   Genes: PCC8801_2331
   KEGG R05053

11. L-Glutamate:ammonia ligase (ADP-forming), EC 6.3.1.2
   H(+) + L-glutamine zwitterion + ADP + phosphate <=> NH4(+) + ATP + L-glutamate  (intracellular)
   Genes: PCC8801_0808 or PCC8801_1435 or PCC8801_3446 or MetaCyc_GHLK_814_MONOMER or MetaCyc_GHLK_2391_MONOMER
   KEGG R00253

12. L-Glutamine amidohydrolase, EC 1.4.1.13, 1.4.7.1, 3.5.1.2, 3.5.1.38, 4.3.3.6, 6.3.5.4, 6.3.5.5
   H2O + L-glutamine zwitterion <=> NH4(+) + L-glutamate  (intracellular)
   Genes: PCC8801_1435 or PCC8801_3446 or PCC8801_0808 or MetaCyc_GHLK_384_MONOMER or MetaCyc_GHLK_632_MONOMER or MetaCyc_GHLK_1445_MONOMER or MetaCyc_GHLK_3487_MONOMER or MetaCyc_GHLK_3778_MONOMER
   KEGG R00256

13. (S)-1-pyrroline-5-carboxylate:NAD+ oxidoreductase, EC 1.5.1.-, 1.5.1.12
   2 H2O + (S)-1-pyrroline-5-carboxylate + NAD(+) <=> H(+) + NADH(2-) + L-glutamate  (intracellular)
   Genes: PCC8801_0117
   KEGG R00707

14. (S)-1-pyrroline-5-carboxylate:NADP+ oxidoreductase, EC 1.5.1.12
   2 H2O + (S)-1-pyrroline-5-carboxylate + NADP(+) <=> H(+) + NADPH + L-glutamate  (intracellular)
   Genes: PCC8801_0117 or MetaCyc_GHLK_117_MONOMER
   KEGG R00708

15. acetyl-CoA:L-glutamate N-acetyltransferase, EC 2.1.4.1, 2.3.1.1
   H(+) + CoA + N-acetyl-L-glutamate(2-) <=> acetyl-CoA(4-) + L-glutamate  (intracellular)
   Genes: PCC8801_0969 or MetaCyc_GHLK_976_MONOMER
   KEGG R00259

16. L-Glutamate 5-semialdehyde:NAD+ oxidoreductase, EC 1.5.1.12
   H2O + L-glutamic 5-semialdehyde zwitterion + NAD(+) <=> 2 H(+) + NADH(2-) + L-glutamate  (intracellular)
   Genes: PCC8801_0117
   KEGG R00245

17. ATP:L-glutamate 5-phosphotransferase, EC 2.7.2.11
   ATP + L-glutamate <=> L-gamma-glutamyl phosphate(2-) + ADP  (intracellular)
   Genes: PCC8801_0986 or MetaCyc_GHLK_349_MONOMER or MetaCyc_GHLK_350_MONOMER or MetaCyc_GHLK_993_MONOMER
   KEGG R00239

18. L-glutamate-5-semialdehyde:NADP+ 5-oxidoreductase (phosphorylating), EC 1.2.1.41
   H(+) + L-gamma-glutamyl phosphate(2-) + NADPH <=> L-glutamic 5-semialdehyde zwitterion + NADP(+) + phosphate  (intracellular)
   Genes: PCC8801_1762 or PCC8801_2022 or MetaCyc_GHLK_2037_MONOMER or MetaCyc_GHLK_1774_MONOMER
   KEGG R03313

19. L-Ornithine:2-oxo-acid aminotransferase, EC 2.6.1.13
   L-ornithinium(1+) + 2-oxoglutarate <=> L-glutamic 5-semialdehyde zwitterion + L-glutamate  (intracellular)
   Genes: MetaCyc_GHLK_2001_MONOMER
   KEGG R00667

20. R03314
   H(+) + H2O + (S)-1-pyrroline-5-carboxylate <=> L-glutamic 5-semialdehyde zwitterion  (intracellular)
   KEGG R03314

21. L-glutamate:NAD+ oxidoreductase (deaminating), EC 1.4.1.2, 1.4.1.3, 1.4.1.4
   H2O + NAD(+) + L-glutamate <=> H(+) + NADH(2-) + NH4(+) + 2-oxoglutarate  (intracellular)
   Genes: PCC8801_0750 or PCC8801_2331
   KEGG R00243

22. L-Proline:NAD+ 5-oxidoreductase, EC 1.5.1.2, 1.5.99.8
   H(+) + H(+) + NADH(2-) + (S)-1-pyrroline-5-carboxylate <=> L-proline + NAD(+)  (intracellular)
   Genes: PCC8801_1696 or PCC8801_0117
   KEGG R01248

23. trans-4-Hydroxy-L-proline:NAD+ 5-oxidoreductase, EC 1.5.1.12, 1.5.1.2
   H(+) + H(+) + NADH(2-) + 1-pyrroline-3-hydroxy-5-carboxylate <=> NAD(+) + trans-4-hydroxy-L-proline zwitterion  (intracellular)
   Genes: PCC8801_1696
   KEGG R03291

24. trans-4-Hydroxy-L-proline:NADP+ 5-oxidoreductase, EC 1.5.1.12, 1.5.1.2
   H(+) + H(+) + NADPH + 1-pyrroline-3-hydroxy-5-carboxylate <=> NADP(+) + trans-4-hydroxy-L-proline zwitterion  (intracellular)
   Genes: PCC8801_1696
   KEGG R03293

25. trans-4-Hydroxy-L-proline:(acceptor) oxidoreductase, EC 1.5.-.-, 1.5.1.12, 1.5.99.8
   H(+) + FADH2 + 1-pyrroline-3-hydroxy-5-carboxylate <=> trans-4-hydroxy-L-proline zwitterion + FAD  (intracellular)
   Genes: PCC8801_1696
   KEGG R03295

26. L-Proline:NADP+ 5-oxidoreductase, EC 1.5.1.2
   2 H(+) + (S)-1-pyrroline-5-carboxylate + NADPH <=> L-proline + NADP(+)  (intracellular)
   Genes: PCC8801_1696 or PCC8801_0117 or MetaCyc_GHLK_1707_MONOMER
   KEGG R01251

27. L-1-Pyrroline-3-hydroxy-5-carboxylate:NADP+ oxidoreductase, EC 1.5.1.12
   2 H2O + NADP(+) + 1-pyrroline-3-hydroxy-5-carboxylate <=> H(+) + 4-hydroxy-L-glutamate(1-) + NADPH  (intracellular)
   Genes: PCC8801_0117
   KEGG R04445

28. L-1-Pyrroline-3-hydroxy-5-carboxylate:NAD+ oxidoreductase, EC 1.5.1.-, 1.5.1.12
   2 H2O + NAD(+) + 1-pyrroline-3-hydroxy-5-carboxylate <=> H(+) + NADH(2-) + 4-hydroxy-L-glutamate(1-)  (intracellular)
   Genes: PCC8801_0117 or MetaCyc_GHLK_117_MONOMER
   KEGG R04444

29. L-erythro-4-Hydroxyglutamate:NAD+ oxidoreductase, EC 1.5.1.12, 1.5.99.8
   H2O + L-4-hydroxyglutamate semialdehyde + NAD(+) <=> 2 H(+) + NADH(2-) + 4-hydroxy-L-glutamate(1-)  (intracellular)
   Genes: PCC8801_0117
   KEGG R05051

30. 4-aminobutanal:NAD+ 1-oxidoreductase, EC 1.2.1.-, 1.2.1.19, 1.2.1.3
   H2O + 4-ammoniobutanal + NAD(+) <=> 2 H(+) + NADH(2-) + 4-aminobutanoate  (intracellular)
   Genes: PCC8801_1527
   KEGG R02549

31. 4-Aminobutyraldehyde:NAD+ oxidoreductase, EC 1.2.1.3
   H2O + 4-ammoniobutanal + NADP(+) <=> 2 H(+) + 4-aminobutanoate + NADPH  (intracellular)
   Genes: PCC8801_1527
   KEGG R01986

32. N4-Acetylaminobutanal:NAD+ oxidoreductase, EC 1.2.1.3
   2 H(+) + NADH(2-) + 4-acetamidobutanoate <=> 4-acetamidobutanal + H2O + NAD(+)  (intracellular)
   Genes: PCC8801_1527 or MetaCyc_GHLK_4220_MONOMER
   KEGG R05050

33. N-Acetylputrescine:oxygen oxidoreductase(deaminating)(flavin-containing), EC 1.4.3.4
   H(+) + NH4(+) + 4-acetamidobutanal + hydrogen peroxide <=> H(+) + N-acetylputrescinium + H2O + dioxygen  (intracellular)
   Genes: PCC8801_0817 or PCC8801_3473 or MetaCyc_GHLK_823_MONOMER
   KEGG R04025

34. L-Arginine:oxygen 2-oxidoreductase (decarboxylating), EC 1.13.12.1
   dioxygen + L-argininium(1+) <=> CO(2) + H2O + 4-guanidiniumylbutanamide(1+)  (intracellular)
   Genes: MetaCyc_GHLK_1661_MONOMER
   KEGG R00559

35. 4-Guanidinobutanamide amidohydrolase, EC 3.5.1.4
   H2O + 4-guanidiniumylbutanamide(1+) <=> 4-guanidinobutanoic acid zwitterion + NH4(+)  (intracellular)
   Genes: PCC8801_1372 or MetaCyc_GHLK_1382_MONOMER or MetaCyc_GHLK_3542_MONOMER
   KEGG R03180

36. ATP:carbamate phosphotransferase, EC 2.7.2.2
   2 H(+) + carbamoyl phosphate(2-) + ADP <=> CO(2) + NH4(+) + ATP  (intracellular)
   Genes: PCC8801_2359 or MetaCyc_GHLK_2378_MONOMER
   KEGG R00150

37. S-adenosyl-L-methionine carboxy-lyase [(5-deoxy-5-adenosyl)(3-aminopropyl)methylsulfonium-forming], EC 4.1.1.50
   H(+) + S-adenosyl-L-methionine <=> CO(2) + S-adenosylmethioninaminium  (intracellular)
   Genes: PCC8801_1001 or MetaCyc_GHLK_1008_MONOMER
   KEGG R00178

38. S-adenosylmethioninamine:putrescine 3-aminopropyltransferase, EC 2.5.1.16
   H(+) + spermidine(3+) + 5'-S-methyl-5'-thioadenosine <=> putrescine + S-adenosylmethioninaminium  (intracellular)
   Genes: PCC8801_2020 or MetaCyc_GHLK_2035_MONOMER
   KEGG R01920

39. S-adenosylmethioninamine:spermidine 3-aminopropyltransferase, EC 2.5.1.16, 2.5.1.22
   H(+) + 5'-S-methyl-5'-thioadenosine + spermine(4+) <=> spermidine(3+) + S-adenosylmethioninaminium  (intracellular)
   Genes: PCC8801_2020 or MetaCyc_GHLK_2035_MONOMER
   KEGG R02869

40. N-Carbamoylputrescine amidohydrolase, EC 3.5.1.53
   2 H(+) + N-carbamoylputrescinium(1+) + H2O <=> putrescine + CO(2) + NH4(+)  (intracellular)
   Genes: PCC8801_0985
   KEGG R01152

41. L-arginine carboxy-lyase (agmatine-forming), EC 4.1.1.19
   H(+) + L-argininium(1+) <=> CO(2) + agmatinium(2+)  (intracellular)
   Genes: PCC8801_1650 or MetaCyc_GHLK_1661_MONOMER
   KEGG R00566

42. Agmatine iminohydrolase, EC 3.5.3.12
   H2O + agmatinium(2+) <=> N-carbamoylputrescinium(1+) + NH4(+)  (intracellular)
   Genes: MetaCyc_GHLK_991_MONOMER
   KEGG R01416

43. Creatinine iminohydrolase, EC 3.5.4.1, 3.5.4.21
   H(+) + creatinine + H2O <=> NH4(+) + N-methylhydantoin  (intracellular)
   Genes: PCC8801_0485 or PCC8801_1952
   KEGG R02922

44. N-Methylimidazolidine-2,4-dione amidohydrolase (ATP-hydrolysing), EC 3.5.2.14
   2 H(+) + N-carbamoylsarcosinate + ADP + phosphate <=> N-methylhydantoin + 2 H2O + ATP  (intracellular)
   Genes: PCC8801_1926
   KEGG R03187

45. Carbon-dioxide:ammonia ligase (ADP-forming,carbamate-phosphorylating), EC 6.3.4.16
   3 H(+) + carbamoyl phosphate(2-) + 2 ADP + phosphate <=> CO(2) + NH4(+) + H2O + 2 ATP  (intracellular)
   Genes: PCC8801_2359 or MetaCyc_GHLK_384_MONOMER or MetaCyc_GHLK_632_MONOMER
   KEGG R00149

46. N-succinyl-L-glutamate 5-semialdehyde:NAD+ oxidoreductase, EC 1.2.1.71
   2 H(+) + NADH(2-) + N-(3-carboxylatopropanoyl)-L-glutamate(3-) <=> N-succinyl-L-glutamic 5-semialdehyde(2-) + H2O + NAD(+)  (intracellular)
   Genes: MetaCyc_GHLK_4220_MONOMER
   KEGG R05049

47. L-proline:(acceptor) oxidoreductase, EC 1.5.99.8
   H(+) + AH2 + (S)-1-pyrroline-5-carboxylate <=> L-proline + an oxidized electron acceptor  (intracellular)
   Genes: PCC8801_0117 or PCC8801_1696
   KEGG R01253

48. N2-Acetyl-L-ornithine amidohydrolase, EC 3.5.1.14, 3.5.1.16
   H2O + N(2)-acetyl-L-ornithine zwitterion <=> L-ornithinium(1+) + acetate  (intracellular)
   Genes: PCC8801_0969 or MetaCyc_GHLK_1762_MONOMER
   KEGG R00669

49. L-Arginine amidinohydrolase, EC 3.5.3.1
   H2O + L-argininium(1+) <=> L-ornithinium(1+) + urea  (intracellular)
   KEGG R00551

50. Creatine amidinohydrolase, EC 3.5.3.3
   H2O + creatine zwitterion <=> urea + sarcosine  (intracellular)
   KEGG R01566

51. N-acetyl-L-citrulline amidohydrolase, EC 3.5.1.16, 3.5.1.-
   H2O + N-acetyl-L-citrullinate <=> L-citrulline zwitterion + acetate  (intracellular)
   Genes: MetaCyc_GHLK_1762_MONOMER
   KEGG R09107

52. ATP:N-acetyl-L-glutamate 5-phosphotransferase, EC 2.7.2.8
   ATP + N-acetyl-L-glutamate(2-) <=> N-acetyl-L-gamma-glutamyl phosphate(3-) + ADP  (intracellular)
   Genes: PCC8801_1131 or MetaCyc_GHLK_1140_MONOMER
   KEGG R02649

53. Creatinine amidohydrolase, EC 3.5.2.10
   creatinine + H2O <=> creatine zwitterion  (intracellular)
   Genes: PCC8801_3461 or PCC8801_4095 or MetaCyc_GHLK_3502_MONOMER or MetaCyc_GHLK_4146_MONOMER
   KEGG R01884

Subsystem: Arginine and proline metabolism